One subsystem of Lactobacillus salivarius strain DSM 20492 (Tjmoutinho/Lactobacillus), a genome-scale metabolic model of Ligilactobacillus salivarius: 7 reactions and 3 genes.
The model file names no subsystems; reactions are grouped by the subsystem or pathway that their identifiers have in BiGG, VMH, KEGG or MetaCyc, so a group may be only a fragment of its pathway.

reaction | equation | compartment | EC | gene rule | PMID
GTP 8,9-hydrolase | H2O + GTP → Formamidopyrimidine nucleoside triphosphate | cytosol | 3.5.4.16 | 1624__SBML_DOT;SBML_DOT__peg_._1465 | -
formamidopyrimidine nucleoside triphosphate amidohydrolase | H2O + Formamidopyrimidine nucleoside triphosphate ⇌ Formate + H+ + 2,5-Diaminopyrimidine nucleoside triphosphate | cytosol | 3.5.4.16 | 1624__SBML_DOT;SBML_DOT__peg_._1465 | -
2,5-Diaminopyrimidine nucleoside triphosphate mutase | 2,5-Diaminopyrimidine nucleoside triphosphate ⇌ 2,5-Diamino-6-(5'-triphosphoryl-3',4'-trihydroxy-2'-oxopentyl)- amino-4-oxopyrimidine | cytosol | 3.5.4.16 | 1624__SBML_DOT;SBML_DOT__peg_._1465 | -
2-Amino-4-hydroxy-6-(erythro-1,2,3-trihydroxypropyl) dihydropteridine triphosphate hydrolase | 2,5-Diamino-6-(5'-triphosphoryl-3',4'-trihydroxy-2'-oxopentyl)- amino-4-oxopyrimidine → H2O + 7,8-Dihydroneopterin 3'-triphosphate | cytosol | 3.5.4.16 | 1624__SBML_DOT;SBML_DOT__peg_._1465 | -
2-Amino-4-hydroxy-6-(erythro-1,2,3-trihydroxypropyl) dihydropteridine triphosphate phosphohydrolase (alkaline optimum) | 3 H2O + 7,8-Dihydroneopterin 3'-triphosphate → 3 Phosphate + 3 H+ + Dihydroneopterin | cytosol | 3.1.3.1 | 1624__SBML_DOT;SBML_DOT__peg_._1820 | -
7,8-dihydropteroate:L-glutamate ligase (ADP-forming) | ATP + L-Glutamate + Dihydropteroate → ADP + Phosphate + H+ + Dihydrofolate | cytosol | 6.3.2.12, 6.3.2.17 | 1624__SBML_DOT;SBML_DOT__peg_._1585 and 1624__SBML_DOT;SBML_DOT__peg_._1585 | -
Tetrahydrofolate:L-glutamate gamma-ligase (ADP-forming) | ATP + L-Glutamate + Tetrahydrofolate → ADP + Phosphate + H+ + THF-L-glutamate | cytosol | 6.3.2.17 | 1624__SBML_DOT;SBML_DOT__peg_._1585 and 1624__SBML_DOT;SBML_DOT__peg_._1585 | -

Genes: 1624__SBML_DOT;SBML_DOT__peg_._1465, 1624__SBML_DOT;SBML_DOT__peg_._1820, 1624__SBML_DOT;SBML_DOT__peg_._1585

Subsystem: Folate biosynthesis